# Cardiolipin Biosynthesis CL(15:1(9Z)/16:0/16:1(11Z)/25:0) (SMP0011467, PW012325)

Organism: Saccharomyces cerevisiae
Category: Metabolic

## Description
The biosynthesis of cardiolipin (CL) begins in the endoplasmic reticulum. Glycerone phosphate interacts with an NADPH resulting in the release of NADP and glycerol 3-phosphate. Glycerol 3-phosphate reacts with glycerol-3-phosphate O-acyltransferase resulting in the release of 1-acyl-sn-glycerol 3-phosphate (lysophosphatidic acid or LysoPA). The resulting compound reacts with an acyl-CoA via lysophosphatidate acyltransferase, resulting in the release of a phosphatidic acid (PA or 1,2-diacyl-sn-glycerol 3-phosphate). Phosphatidic acid is transported to the mitochondrial outer membrane. Once in, it gets transported into the mitochondrial inner membrane. The phosphatidic acid reacts with cytidine triphosphate through a phosphatidate cytidyltransferase resulting in the release of a CDP-diacylglycerol (CDP-DG). The resulting compound reacts with a glycerol 3-phosphate through a CDP-diacylglycerol-glycerol-3-phosphate 3-phosphatidyltransferase resulting in the release of cytidine monophosphate and phosphatidylglycerophosphate (PGP). PGP reacts with phosphatidylglycerophosphatase GEP4 resulting in the release of phosphatidylglycerol (PG). PG reacts with a CDP-DG through a cardiolipin synthase resulting in the release of CL and cytidine monophosphate. Cardiolipin remodelling begins with the removal of an acyl chain to form 1-monolysocardiolipin (1-MLCL) via the lipase Cld1p. This is followed by the enzyme Taz1p transferring an acyl chain from a phospholipid (e.g. phosphatidylcholine) to reform cardiolipin.

## Reactions and transport
1. Hydrogen Ion + Glycerone phosphate + NADPH => NADP + Glycerol 3-phosphate
2. (2E)-Hexadecenoyl-CoA + Glycerol 3-phosphate => Coenzyme A + 1-palmitoylglycerol 3-phosphate; enzyme: Glycerol-3-phosphate O-acyltransferase (GPT2, SCT1)
3. Palmityl-CoA + 1-palmitoylglycerol 3-phosphate => Coenzyme A + PA(15:1(9Z)/16:0); enzyme: oleoyl-CoA: lysophosphatidate acyltransferase (LOA1, ALE1, TGL4, SLC1, TGL5)
4. Transport: PA(15:1(9Z)/16:0) [Mitochondrial Outer Membrane] => PA(15:1(9Z)/16:0) [Inner Membrane]; transporter: Ups1/Mdm35p heterodimer (UPS1, MDM35)
5. Transport: PA(15:1(9Z)/16:0) [Endoplasmic Reticulum] => PA(15:1(9Z)/16:0) [Mitochondrial Outer Membrane]; transporter: ERMES COMPLEX (MMM1, MDM12, MDM10, MDM34)
6. Cytidine triphosphate + Hydrogen Ion + PA(15:1(9Z)/16:0) => CDP-DG(15:1(9Z)/16:0) + Pyrophosphate; enzyme: Phosphatidate cytidylyltransferase (CDS1, TAM41); EC 2.7.7.41
7. CDP-DG(15:1(9Z)/16:0) + Glycerol 3-phosphate => Cytidine monophosphate + PGP(15:1(9Z)/16:0) + Hydrogen Ion; enzyme: CDP-diacylglycerol--glycerol-3-phosphate 3-phosphatidyltransferase (PGS1); EC 2.7.8.5
8. PGP(15:1(9Z)/16:0) + Water => PG(15:1(9Z)/16:0) + Phosphate; enzyme: Phosphatidylglycerophosphatase GEP4, mitochondrial (GEP4); EC 3.1.3.27
9. PG(15:1(9Z)/16:0) + CDP-DG(16:1(11Z)/25:0) => Cytidine monophosphate + Hydrogen Ion + CL(15:1(9Z)/16:0/16:1(11Z)/25:0); enzyme: Cardiolipin synthase (CMP-forming) (CRD1); EC 2.7.8.41
10. CL(15:1(9Z)/16:0/16:1(11Z)/25:0) => CL(15:1(9Z)/16:0/16:1(11Z)/25:0) (the change is not specified)
11. CL(15:1(9Z)/16:0/16:1(11Z)/25:0) => 1-MLCL(0:0/16:0/16:0/16:0); enzyme: lipase Cldp1 (CENPK1137D_3078)
12. 1-MLCL(0:0/16:0/16:0/16:0) => 2-MLCL(16:0/16:0/16:0/0:0)
13. 2-MLCL(16:0/16:0/16:0/0:0) => 2-MLCL(16:0/16:0/16:0/0:0) (the change is not specified)
14. 2-MLCL(16:0/16:0/16:0/0:0) => CL(15:1(9Z)/16:0/16:1(11Z)/25:0); enzyme: transacylase Taz1p (CENPK1137D_1833)

## Proteins
Glycerol-3-phosphate O-acyltransferase 2 (GPT2, P36148); Glycerol-3-phosphate O-acyltransferase 1 (SCT1, P32784); acyl-CoA:lyso-phospholipid acyltransferase (ALE1, Q08548); Probable 1-acyl-sn-glycerol-3-phosphate acyltransferase (SLC1, P33333); Lipase 4 (TGL4, P36165); Lysophosphatidic acid:oleoyl-CoA acyltransferase 1 (LOA1, Q06508); Lipase 5 (TGL5, Q12043); CDP-diacylglycerol--glycerol-3-phosphate 3-phosphatidyltransferase (PGS1, P25578); Phosphatidate cytidylyltransferase, mitochondrial (TAM41, P53230); Phosphatidylglycerophosphatase GEP4, mitochondrial (GEP4, P38812); Protein UPS1, mitochondrial (UPS1, Q05776); Mitochondrial distribution and morphology protein 34 (MDM34, P53083); Phosphatidate cytidylyltransferase (CDS1, P38221); Mitochondrial distribution and morphology protein 35 (MDM35, O60200); Maintenance of mitochondrial morphology protein 1 (MMM1, P41800); Mitochondrial distribution and morphology protein 10 (MDM10, P18409); Mitochondrial distribution and morphology protein 12 (MDM12, Q92328); Cardiolipin synthase (CMP-forming) (CRD1, Q07560); lipase Cldp1 (CENPK1137D_3078, N1P9W4); transacylase Taz1p (CENPK1137D_1833, N1NWI7)

## Metabolites
(2E)-Hexadecenoyl-CoA; 1-MLCL(0:0/16:0/16:0/16:0); 1-palmitoylglycerol 3-phosphate; 2-MLCL(16:0/16:0/16:0/0:0); CDP-DG(15:1(9Z)/16:0); CDP-DG(16:1(11Z)/25:0); CL(15:1(9Z)/16:0/16:1(11Z)/25:0); Coenzyme A; Cytidine monophosphate; Cytidine triphosphate; Glycerol 3-phosphate; Glycerone phosphate; Hydrogen Ion; NADP; NADPH; PA(15:1(9Z)/16:0); PG(15:1(9Z)/16:0); PGP(15:1(9Z)/16:0); Palmityl-CoA; Phosphate; Pyrophosphate; Water